Cysteine and methionine metabolism in Roseburia sp. CAG:380
Subsystem of 1262946.0 (lanl/friendlyNets), a genome-scale metabolic model of Roseburia sp. CAG:380. It holds 14 reactions and 15 genes.
The model file names no subsystems; reactions are grouped by the subsystem or pathway that their identifiers have in BiGG, VMH, KEGG or MetaCyc, so a group may be only a fragment of its pathway.

- Acetyl-CoA + L-Serine → CoA + O-Acetyl-L-serine in the cytosol. acetyl-CoA:L-serine O-acetyltransferase (EC 2.3.1.30), encoded by CDC95570.1.
- H2S + O-Acetyl-L-serine → Acetate + L-Cysteine in the cytosol. O3-acetyl-L-serine:hydrogen-sulfide 2-amino-2-carboxyethyltransferase (EC 2.5.1.47, 2.5.1.65), encoded by CDC95510.1 or CDC93097.1.
- 2-Oxoglutarate + L-Cysteine ⇌ Mercaptopyruvate + L-Glutamate in the cytosol. L-Cysteine:2-oxoglutarate aminotransferase (EC 2.6.1.1, 2.6.1.3), encoded by CDC96271.1 or CDC94839.1 or CDC93988.1.
- L-Cysteine + O-Succinyl-L-homoserine ⇌ (2R)-2-azaniumyl-4-{[(2R)-2-azaniumyl-2-carboxylatoethyl]sulfanyl}butanoate + Succinate + H+ in the cytosol. O-Succinyl-L-homoserine succinate-lyase (adding cysteine) (EC 2.5.1.48, 4.2.99.9), encoded by CDC93371.1 or CDC95126.1 or CDC96838.1 or CDC92877.1.
- 5-Methylthioadenosine + H2O ⇌ Adenine + 5-Methylthio-D-ribose in the cytosol. Methylthioadenosine methylthioribohydrolase (EC 3.2.2.16, 3.2.2.9), encoded by CDC95037.1 and CDC95037.1.
- H2O + S-Adenosyl-homocysteine ⇌ Adenine + S-Ribosylhomocysteine in the cytosol. S-Adenosyl-L-homocysteine homocysteinylribohydrolase (EC 3.2.2.9), encoded by CDC95037.1.
- O-Acetyl-L-homoserine + H2S2O3 + trdrd → Acetate + H+ + Sulfite + Homocysteine + trdox in the cytosol. O-acetyl-L-homoserine acetate-lyase (L-homocysteine forming), encoded by CDC93371.1 or CDC95126.1 or CDC96838.1 or CDC92877.1.
- Homocysteine + 5-Methyltetrahydropteroyltri-L-glutamate ⇌ L-Methionine + Tetrahydropteroyltri-L-glutamate in the cytosol. 5-Methyltetrahydropteroyltri-L-glutamate:L-homocysteine S-methyltransferase (EC 2.1.1.14), encoded by CDC94179.1.
- H2O + ATP + L-Methionine → Phosphate + PPi + S-Adenosyl-L-methionine + H+ in the cytosol. ATP:L-methionine S-adenosyltransferase (EC 2.5.1.6), encoded by CDC93341.1.
- Homocysteine + 5-Methyltetrahydrofolate ⇌ L-Methionine + Tetrahydrofolate in the cytosol. 5-Methyltetrahydrofolate:L-homocysteine S-methyltransferase (EC 2.1.1.13), encoded by CDC93274.1.
- H2S + O-Acetyl-L-homoserine → Acetate + Homocysteine in the cytosol. O-acetyl-L-homoserine:hydrogen sulfide S-(3-amino-3-carboxypropyl)transferase (EC 2.5.1.49, 4.2.99.10), encoded by CDC93371.1 or CDC95126.1 or CDC96838.1 or CDC92877.1.
- Succinyl-CoA + L-Homoserine → CoA + O-Succinyl-L-homoserine in the cytosol. Succinyl-CoA:L-homoserine O-succinyltransferase (EC 2.3.1.46), encoded by CDC95309.1.
- O-Succinyl-L-homoserine + H2S → Succinate + Homocysteine in the cytosol. O4-succinyl-L-homoserine:hydrogen sulfide S-(3-amino-3-carboxypropyl)transferase (EC 2.5.1.-, 2.5.1.48), encoded by CDC93371.1 or CDC95126.1 or CDC96838.1 or CDC92877.1.
- H2O + S-Adenosyl-homocysteine → Homocysteine + Adenosine in the cytosol. S-Adenosyl-L-homocysteine hydrolase (EC 3.3.1.1), no gene assigned.